Peptidoglycan biosynthesis in Ligilactobacillus ruminis S23
Subsystem of Lactobacillus ruminis S23 (Tjmoutinho/Lactobacillus), a genome-scale metabolic model of Ligilactobacillus ruminis S23. It holds 7 reactions and 5 genes.
The model file names no subsystems; reactions are grouped by the subsystem or pathway that their identifiers have in BiGG, VMH, KEGG or MetaCyc, so a group may be only a fragment of its pathway.

1. UDP-N-acetylmuramoyl-L-alanyl-D-glutamate:L-lysine gamma-ligase (ADP-forming), EC 6.3.2.7
   ATP + L-Lysine + UDP-N-acetylmuramoyl-L-alanyl-D-glutamate <=> ADP + Phosphate + H+ + UDP-N-acetylmuramoyl-L-alanyl-D-glutamyl-L-lysine  (cytosol)
   Genes: 1402207_._4_._peg_._18

2. Undecaprenyl-diphosphate phosphohydrolase, EC 3.6.1.27
   H2O + Bactoprenyl diphosphate => Phosphate + 2 H+ + Undecaprenylphosphate  (cytosol)
   Genes: 1402207_._4_._peg_._719

3. UDPMurAc(oyl-L-Ala-D-gamma-Glu-L-Lys-D-Ala-D-Ala):undecaprenyl-phosphate phospho-N-acetylmuramoyl-pentapeptide-transferase, EC 2.7.8.13
   Undecaprenylphosphate + UDPMurAc(oyl-L-Ala-D-gamma-Glu-L-Lys-D-Ala-D-Ala) <=> UMP + MurAc(oyl-L-Ala-D-gamma-Glu-L-Lys-D-Ala-D-Ala)-diphospho- undecaprenol  (cytosol)
   Genes: 1402207_._4_._peg_._1982

4. UDP-N-acetylmuramoyl-L-alanyl-gamma-D-glutamyl-meso-2,6-diaminopimeloyl-D-alanyl-D-alanine:undecaprenyl-phosphate phospho-N-acetylmuramoyl-pentapeptide-transferase, EC 2.7.8.13
   Undecaprenylphosphate + UDP-N-acetylmuramoyl-L-alanyl-D-glutamyl-6-carboxy-L-lysyl-D-alanyl- D-alanine <=> UMP + Undecaprenyl-diphospho-N-acetylmuramoyl-L-alanyl-D-glutamyl-meso-2-6-diaminopimeloyl-D-alanyl-D-alanine  (cytosol)
   Genes: 1402207_._4_._peg_._1982

5. UDP-N-acetyl-D-glucosamine:undecaprenyl-diphospho-N-acetylmuramoyl-L-alanyl-gamma-D-glutamyl-meso-2,6-diaminopimeloyl-D-alanyl-D-alanine 4-beta-N-acetylglucosaminlytransferase, EC 2.4.1.227
   UDP-N-acetylglucosamine + Undecaprenyl-diphospho-N-acetylmuramoyl-L-alanyl-D-glutamyl-meso-2-6-diaminopimeloyl-D-alanyl-D-alanine <=> UDP + Undecaprenyl-diphospho-N-acetylmuramoyl--N-acetylglucosamine-L-ala-D-glu-meso-2-6-diaminopimeloyl-D-ala-D-ala  (cytosol)
   Genes: 1402207_._4_._peg_._1980

6. UDP-N-acetyl-D-glucosamine:N-acetyl-alpha-D-muramyl(oyl-L-Ala-gamma-D-Glu-L-Lys-D-Ala-D-Ala)-diphosphoundecaprenol 4-beta-N-acetylglucosaminlytransferase, EC 2.4.1.227
   UDP-N-acetylglucosamine + MurAc(oyl-L-Ala-D-gamma-Glu-L-Lys-D-Ala-D-Ala)-diphospho- undecaprenol <=> UDP + Undecaprenyl-diphospho-N-acetylmuramoyl-(N-acetylglucosamine)-L-alanyl-gamma-D-glutamyl-L-lysyl-D-alanyl-D-alanine  (cytosol)
   Genes: 1402207_._4_._peg_._1980

7. Undecaprenyl-diphospho-N-acetylmuramoyl-(N-acetylglucosamine)-L-alanyl-gamma-D-glutamyl-L-lysyl-D-alanyl-D-alanine:ammonia ligase (ADP-forming), EC 6.3.5.-
   ATP + NH3 + Undecaprenyl-diphospho-N-acetylmuramoyl-(N-acetylglucosamine)-L-alanyl-gamma-D-glutamyl-L-lysyl-D-alanyl-D-alanine => ADP + Phosphate + H+ + Undecaprenyl-diphospho-N-acetylmuramoyl-(N-acetylglucosamine)-L-alanyl-D-isoglutaminyl-L-lysyl-D-alanyl-D-alanine  (cytosol)
   Genes: 1402207_._4_._peg_._27